One subsystem of AGORA2 Escherichia coli KTE174, a genome-scale metabolic model of Escherichia coli KTE174, version 2.01: 8 reactions and 11 genes.

reaction | equation | compartment | EC | gene rule | PMID
2-Dehydro-3-deoxy-L-arabinonate hydro-lyase | 2-Dehydro-3-deoxy-L-pentonate → 2,5-Dioxopentanoate + Water | cytosol | 4.2.1.43 | WKQ_RS11935 or WP_000048190.1 | -
L-ascorbate 6-phosphate lactonase | L-ascorbate-6-phosphate + Water → 3-keto-L-gulonate-6-phosphate + proton | cytosol | 3.1.1.- | WKQ_RS00765 | -
galactarate dehydratase | D-Galactarate → 5-Dehydro-4-deoxy-D-glucarate + Water | cytosol | 4.2.1.42 | WKQ_RS06330 or (WKQ_RS03015 or WP_001226625.1) | -
5-dehydro-4-deoxyglucarate aldolase | 5-Dehydro-4-deoxy-D-glucarate → 2-Hydroxy-3-oxopropanoate + Pyruvate | cytosol | 4.1.2.20 | WKQ_RS06340 | -
2-dehydro-3-deoxyglucarate aldolase (EC 4.1.2.20) | 2-Hydroxy-3-oxopropanoate + Pyruvate ⇌ 2-Dehydro-3-deoxy-D-glucarate | cytosol | 4.1.2.20 | WKQ_RS06340 | -
glucarate dehydratase | D-glucarate(2-) → 5-Dehydro-4-deoxy-D-glucarate + Water | cytosol | 4.2.1.40 | WKQ_RS08635 or WP_000098258.1 or WP_000211810.1 | -
D-glucarate hydro-lyase | D-glucarate(2-) → 2-Dehydro-3-deoxy-D-glucarate + Water | cytosol | 4.2.1.40 | WKQ_RS08635 or WP_000098258.1 or WP_000211810.1 | -
L-Gulono-1,4-lactone lactonohydrolase | L-gulono-1,4-lactone + Water ⇌ L-gulonate + proton | cytosol | - | WP_000635528.1 | -

Subsystem: Ascorbate and aldarate metabolism